Klebsiella_variicola_Metacyc (JunGeng/Microbiota-D3): L-cysteine biosynthesis IX (Trichomonas vaginalis)
Organism: Klebsiella variicola
3 reactions and 5 genes.

- 3-phospho-L-serine + hydrogen sulfide -> L-cysteine + phosphate in the system. O-phosphoserine sulfhydrylase (EC 2.5.1.65), encoded by WP_012967642.1.
- 2-oxoglutarate + 3-phospho-L-serine <-> 3-phosphooxypyruvate + L-glutamate in the system. phosphoserine transaminase;phosphoserine aminotransferase;3-phosphoserine aminotransferase (EC 2.6.1.52), encoded by WP_012542320.1.
- 3-phospho-D-glycerate + NAD+ <-> 3-phosphooxypyruvate + NADH + H+ in the system. D-3-phosphoglycerate dehydrogenase (EC 1.1.1.95), encoded by WP_002894255.1 or WP_008806168.1 or WP_008806446.1.

Genes: WP_012967642.1, WP_012542320.1, WP_002894255.1, WP_008806168.1, WP_008806446.1